One subsystem of AGORA2 Enterococcus faecalis TX0017, a genome-scale metabolic model of Enterococcus faecalis TX0017, version 2.01: 17 reactions and 10 genes.

reaction | equation | compartment | EC | gene rule | PMID
(S)-2-methylbutanoyl-CoA:enzyme N6-(dihydrolipoyl)lysine S-(2-methylbutanoyl)transferase | 2-methylbutanoyl-CoA(4-) + dihydrolipoamide <-> S-(2-Methylbutanoyl)-dihydrolipoamide + CoA | cytosol | 2.3.1.168 | HMPREF9500_RS05690 | -
3-methylbutanoyl-CoA:enzyme N6-(dihydrolipoyl)lysine | dihydrolipoamide + Isovaleryl-CoA <-> S-(2-Methylbutanoyl)-dihydrolipoamide + CoA | cytosol | 2.3.1.168 | HMPREF9500_RS05690 | -
LPAMMBT2 | 2-Methyl-1-hydroxybutyl-TPP + lipoamide <-> S-(2-Methylbutanoyl)-dihydrolipoamide + Thiamine diphosphate | cytosol | 1.2.4.4 | HMPREF9500_RS05695 and HMPREF9500_RS05700 | -
Branched-chain alpha-keto acid dehydrogenase, E1 component, beta subunit (EC 1.2.4.4) | 3-methyl-2-oxobutanoate + H+ + Thiamine diphosphate -> 2-Methyl-1-hydroxypropyl-TPP + CO2 | cytosol | 1.2.4.4 | HMPREF9500_RS05700 and HMPREF9500_RS05695 | -
LPAMMPT | 2-Methyl-1-hydroxypropyl-TPP + lipoamide <-> S-(2-Methylpropanoyl)-dihydrolipoamide + Thiamine diphosphate | cytosol | 1.2.4.4 | HMPREF9500_RS05695 and HMPREF9500_RS05700 | -
2-methylpropanoyl-coa[c]:enzyme N6-(dihydrolipoyl)lysine | dihydrolipoamide + isobutyryl-CoA(4-) <-> S-(2-Methylpropanoyl)-dihydrolipoamide + CoA | cytosol | 2.3.1.168 | HMPREF9500_RS05690 | -
3 methyl 2 oxopentanoate decarboxylase | 3-methyl-2-oxopentanoate + H+ + Thiamine diphosphate -> 2-Methyl-1-hydroxybutyl-TPP + CO2 | cytosol | 1.2.4.4 | HMPREF9500_RS05695 and HMPREF9500_RS05700 | -
4-methyl-2-oxopentanoate decarboxylase | 4-methyl-2-oxopentanoate + H+ + Thiamine diphosphate -> 3-Methyl-1-hydroxybutyl-TPP + CO2 | cytosol | 1.2.4.4 | HMPREF9500_RS05700 and HMPREF9500_RS05695 | -
LPAMMBT | 3-Methyl-1-hydroxybutyl-TPP + lipoamide <-> S-(3-Methylbutanoyl)-dihydrolipoamide + Thiamine diphosphate | cytosol | 1.2.4.4 | HMPREF9500_RS05695 and HMPREF9500_RS05700 | -
pyruvatethiamin diphosphate acetaldehydetransferase | H+ + Pyruvate + Thiamine diphosphate -> CO2 + Hydroxy ethyl Thiamin diphosphate | cytosol | 2.2.1.6 | HMPREF9500_RS16295 or (HMPREF9500_RS04185 and HMPREF9500_RS04180) or WP_002357923.1 | -
Lipoamide synthase | S-Acetyldihydrolipoamide + Thiamine diphosphate -> Hydroxy ethyl Thiamin diphosphate + lipoamide | cytosol | 1.2.4.1 | HMPREF9500_RS04180 and HMPREF9500_RS04185 | -
acetolactate synthase | H+ + 2 Pyruvate -> (S)-2-Acetolactate + CO2 | cytosol | 2.2.1.6 | WP_002357923.1 | -
(2S)-alpha-Leucine 2,3-aminomutase | L-leucine <-> (3R)-beta-Leucine | cytosol | - | HMPREF9500_RS12860 | -
Isoleucine Transaminase | 2-Oxoglutarate + L-isoleucine <-> 3-methyl-2-oxopentanoate + L-glutamate | cytosol | 2.6.1.42 | 749497.3.1962_18.peg | -
Leucine Transaminase | 2-Oxoglutarate + L-leucine <-> 4-methyl-2-oxopentanoate + L-glutamate | cytosol | 2.6.1.42, 2.6.1.6, 2.6.1.67 | 749497.3.1962_18.peg | -
Valine Transaminase | 2-Oxoglutarate + L-valine <-> 3-methyl-2-oxobutanoate + L-glutamate | cytosol | 2.6.1.42, 2.6.1.6 | 749497.3.1962_18.peg | -
(2R,3S)-2-methylmalyl-CoA hydro-lyase (2-methylfumaryl-CoA-forming) | L-erythro-3-Methylmalyl-CoA <-> H2O + H+ + Mesaconyl-CoA | cytosol | - | WP_002357164.1 | -

Subsystem: Valine, leucine, and isoleucine metabolism